Polaromonas sp. JS666 (ModelSEED/ProjectNotebooks): Valine, leucine and isoleucine degradation
Organism: Polaromonas sp. JS666
23 reactions and 42 genes.
The model file names no subsystems; reactions are grouped by the subsystem or pathway that their identifiers have in BiGG, VMH, KEGG or MetaCyc, so a group may be only a fragment of its pathway.

1. L-Valine:2-oxoglutarate aminotransferase, EC 2.6.1.42, 2.6.1.6
   2-Oxoglutarate + L-Valine ⇌ 3-Methyl-2-oxobutanoate + L-Glutamate  (cytosol)
   Genes: peg_3431

2. L-Leucine:2-oxoglutarate aminotransferase, EC 2.6.1.42, 2.6.1.6, 2.6.1.67
   2-Oxoglutarate + L-Leucine ⇌ 4MOP + L-Glutamate  (cytosol)
   Genes: peg_3431

3. L-Isoleucine:2-oxoglutarate aminotransferase, EC 2.6.1.42
   2-Oxoglutarate + L-Isoleucine ⇌ 3MOP + L-Glutamate  (cytosol)
   Genes: peg_3431

4. rxn07434, EC 1.2.4.4
   3MOP + H+ + TPP → CO2 + 2-Methyl-1-hydroxybutyl-TPP  (cytosol)
   Genes: peg_3564 and peg_3563

5. rxn07435, EC 1.2.4.4
   2-Methyl-1-hydroxybutyl-TPP + Lipoamide ⇌ S-(2-Methylbutanoyl)-dihydrolipoamide-E + TPP  (cytosol)
   Genes: peg_3564 and peg_3563

6. rxn07433, EC 1.2.4.4
   3-Methyl-1-hydroxybutyl-TPP + Lipoamide ⇌ S-(3-Methylbutanoyl)-dihydrolipoamide-E + TPP  (cytosol)
   Genes: peg_3564 and peg_3563

7. rxn07432, EC 1.2.4.4
   H+ + TPP + 4MOP → CO2 + 3-Methyl-1-hydroxybutyl-TPP  (cytosol)
   Genes: peg_3564 and peg_3563

8. rxn07431, EC 1.2.4.4
   2-Methyl-1-hydroxypropyl-TPP + Lipoamide ⇌ S-(2-Methylpropionyl)-dihydrolipoamide + TPP  (cytosol)
   Genes: peg_3564 and peg_3563

9. rxn07430, EC 1.2.4.4
   H+ + 3-Methyl-2-oxobutanoate + TPP → 2-Methyl-1-hydroxypropyl-TPP + CO2  (cytosol)
   Genes: peg_3564 and peg_3563

10. 2-methylpropanoyl-CoA:enzyme N6-(dihydrolipoyl)lysine, EC 2.3.1.168
   Isobutyryl-CoA + Dihydrolipoamide ⇌ S-(2-Methylpropionyl)-dihydrolipoamide + CoA  (cytosol)
   Genes: peg_3562

11. 3-methylbutanoyl-CoA:enzyme N6-(dihydrolipoyl)lysine, EC 2.3.1.168
   Isovaleryl-CoA + Dihydrolipoamide ⇌ S-(3-Methylbutanoyl)-dihydrolipoamide-E + CoA  (cytosol)
   Genes: peg_3562

12. (S)-2-methylbutanoyl-CoA:enzyme N6-(dihydrolipoyl)lysine, EC 2.3.1.168
   Dihydrolipoamide + 2-Methylbutyryl-CoA ⇌ S-(2-Methylbutanoyl)-dihydrolipoamide-E + CoA  (cytosol)
   Genes: peg_3562

13. (2S,3S)-3-hydroxy-2-methylbutanoyl-CoA:NAD+ oxidoreductase, EC 1.1.1.178, 1.1.1.35
   NAD + 2-methyl-3-hydroxy-butyryl-CoA ⇌ H+ + 2-Methylacetoacetyl-CoA + NADH  (cytosol)
   Genes: peg_5548

14. Propanoyl-CoA:acetyl-CoA C-acyltransferase, EC 2.3.1.16, 2.3.1.9
   Acetyl-CoA + Propionyl-CoA ⇌ 2-Methylacetoacetyl-CoA + CoA  (cytosol)
   Genes: peg_2296 or peg_2114 or peg_285 or peg_3936 or peg_170

15. (2S,3S)-3-Hydroxy-2-methylbutanoyl-CoA hydro-liase, EC 4.2.1.17
   2-methyl-3-hydroxy-butyryl-CoA ⇌ H2O + Tiglyl-CoA  (cytosol)
   Genes: peg_286 or peg_2275 or peg_3642 or peg_470 or peg_2113 or peg_471 or peg_2299 or peg_3281 or peg_500 or peg_810 or peg_821 or peg_1502 or peg_5549 or peg_1406

16. (S)-3-Hydroxyisobutyryl-CoA hydro-lyase, EC 4.2.1.17
   Methacrylyl-CoA + H2O ⇌ (S)-3-Hydroxyisobutyryl-CoA  (cytosol)
   Genes: peg_286 or peg_3597 or peg_2275 or peg_3642 or peg_470 or peg_471 or peg_2299 or peg_3281 or peg_500 or peg_810 or peg_821 or peg_1502 or peg_5549 or peg_1406

17. (S)-3-Hydroxyisobutyryl-CoA hydrolase, EC 3.1.2.4
   (S)-3-Hydroxyisobutyryl-CoA + H2O → H+ + CoA + 3-Hydroxyisobutyrate  (cytosol)
   Genes: peg_3598

18. (R)-2-Methyl-3-oxopropanoyl-CoA CoA-carbonylmutase, EC 5.4.99.2
   (R)-2-Methyl-3-oxopropanoyl-CoA_C25H36N7O19P3S ⇌ Succinyl-CoA  (cytosol)
   Genes: peg_4116 or peg_3916

19. (R)-2-Methyl-3-oxopropanoyl-CoA 2-epimerase, EC 5.1.99.1
   (R)-2-Methyl-3-oxopropanoyl-CoA_C25H36N7O19P3S ⇌ (S)-2-Methyl-3-oxopropanoyl-CoA_C25H36N7O19P3S  (cytosol)
   Genes: peg_3909

20. 3-Methylbutanoyl-CoA:(acceptor) 2,3-oxidoreductase, EC 1.3.8.4, 1.3.99.10, 1.3.99.3
   Isovaleryl-CoA + FAD ⇌ Dimethylacryloyl-CoA + FADH2  (cytosol)
   Genes: peg_4257 or peg_4262

21. 3-Methylcrotonoyl-CoA:carbon-dioxide ligase (ADP-forming), EC 6.4.1.4
   Dimethylacryloyl-CoA + H2CO3 + ATP ⇌ H+ + Phosphate + ADP + 3-Methylglutaconyl-CoA  (cytosol)
   Genes: peg_4227 or peg_827 or peg_822 or peg_823 or peg_4230 or peg_825

22. (S)-3-Hydroxy-3-methylglutaryl-CoA hydro-lyase, EC 4.2.1.18
   HMG-CoA ⇌ H2O + 3-Methylglutaconyl-CoA  (cytosol)
   Genes: peg_826 or peg_224 or peg_4229

23. Propanoyl-CoA:carbon-dioxide ligase (ADP-forming), EC 6.4.1.3
   H2CO3 + ATP + Propionyl-CoA → H+ + Phosphate + ADP + (S)-2-Methyl-3-oxopropanoyl-CoA_C25H36N7O19P3S  (cytosol)
   Genes: peg_3913 or peg_3910

Genes: peg_3431, peg_5548, peg_286, peg_2275, peg_3642, peg_470, peg_2113, peg_471, peg_2299, peg_3281, peg_500, peg_810, peg_821, peg_1502, peg_5549, peg_1406, peg_3597, peg_3598, peg_3562, peg_4116, peg_3916, peg_3564, peg_3563, peg_2296, peg_2114, peg_285, peg_3936, peg_170, peg_3909, peg_4257, peg_4262, peg_826, peg_224, peg_4229, peg_3913, peg_3910, peg_4227, peg_827, peg_822, peg_823, peg_4230, peg_825